# 2-Oxocarboxylic acid metabolism - Yoonia rhodophyticola
KEGG pathway yrh01210
Organism: Yoonia rhodophyticola (Prokaryotes > Bacteria > Alphaproteobacteria > Yoonia)
Derived from the reference map by orthology, which does not show that the pathway is active here.
Only part of this genome's gene assignments is listed here.
Class: Pathway map

[Valine/isoleucine biosynthesis, pyruvate => valine / 2-oxobutanoate => isoleucine (module M00019, complete in this genome)]
1. Pyruvate => (S)-2-Acetolactate. (S)-2-Acetolactate + CO2 <=> 2 Pyruvate (R00226, EC 2.2.1.6). Catalysed by acetolactate synthase I/III small subunit: ilvN (AABB31_13755).
2. (S)-2-Acetolactate <=> 3-Hydroxy-3-methyl-2-oxobutanoic acid (R05071, EC 1.1.1.86). Catalysed by ketol-acid reductoisomerase: ilvC (AABB31_11655).
3. 3-Hydroxy-3-methyl-2-oxobutanoic acid => (R)-2,3-Dihydroxy-3-methylbutanoate. (R)-2,3-Dihydroxy-3-methylbutanoate + NADP+ <=> 3-Hydroxy-3-methyl-2-oxobutanoic acid + NADPH + H+ (R04440, EC 1.1.1.86). Catalysed by ketol-acid reductoisomerase: ilvC.
Alternative to steps 2-3: (S)-2-Acetolactate => (R)-2,3-Dihydroxy-3-methylbutanoate. (R)-2,3-Dihydroxy-3-methylbutanoate + NADP+ <=> (S)-2-Acetolactate + NADPH + H+ (R04439, EC 1.1.1.86). Catalysed by ketol-acid reductoisomerase: ilvC.
4. (R)-2,3-Dihydroxy-3-methylbutanoate => 3-Methyl-2-oxobutanoic acid. (R)-2,3-Dihydroxy-3-methylbutanoate <=> 3-Methyl-2-oxobutanoic acid + H2O (R04441, EC 4.2.1.9). Catalysed by dihydroxy-acid dehydratase: ilvD (AABB31_07090).
5. 3-Methyl-2-oxobutanoic acid <=> L-Valine. L-Valine + 2-Oxoglutarate <=> 3-Methyl-2-oxobutanoic acid + L-Glutamate (R01214, EC 2.6.1.42). Catalysed by branched-chain amino acid aminotransferase: AABB31_20580.
6. New starting compound: 2-Oxobutanoate => (S)-2-Aceto-2-hydroxybutanoate. Pyruvate + 2-Oxobutanoate <=> (S)-2-Aceto-2-hydroxybutanoate + CO2 (R08648, EC 2.2.1.6). Catalysed by acetolactate synthase I/III small subunit: ilvN.
7. (S)-2-Aceto-2-hydroxybutanoate <=> (R)-3-Hydroxy-3-methyl-2-oxopentanoate (R05069, EC 1.1.1.86). Catalysed by ketol-acid reductoisomerase: ilvC.
8. (R)-3-Hydroxy-3-methyl-2-oxopentanoate => (R)-2,3-Dihydroxy-3-methylpentanoate. (R)-2,3-Dihydroxy-3-methylpentanoate + NADP+ <=> (R)-3-Hydroxy-3-methyl-2-oxopentanoate + NADPH + H+ (R05068, EC 1.1.1.86). Catalysed by ketol-acid reductoisomerase: ilvC.
9. (R)-2,3-Dihydroxy-3-methylpentanoate => (S)-3-Methyl-2-oxopentanoic acid. (R)-2,3-Dihydroxy-3-methylpentanoate <=> (S)-3-Methyl-2-oxopentanoic acid + H2O (R05070, EC 4.2.1.9). Catalysed by dihydroxy-acid dehydratase: ilvD.
10. (S)-3-Methyl-2-oxopentanoic acid <=> L-Isoleucine. L-Isoleucine + 2-Oxoglutarate <=> (S)-3-Methyl-2-oxopentanoic acid + L-Glutamate (R02199, EC 2.6.1.42). Catalysed by branched-chain amino acid aminotransferase: AABB31_20580.

[Citrate cycle, first carbon oxidation, oxaloacetate => 2-oxoglutarate (module M00010, complete in this genome)]
1. Oxaloacetate + Acetyl-CoA => Citrate. Reaction R00351.
2. Citrate => Isocitrate. Citrate <=> cis-Aconitate + H2O (R01325, EC 4.2.1.3). Catalysed by aconitate hydratase A / 2-methylisocitrate dehydratase: acnA (AABB31_13125). Then: Isocitrate <=> cis-Aconitate + H2O (R01900, EC 4.2.1.3). Catalysed by aconitate hydratase A / 2-methylisocitrate dehydratase: acnA. Alternatively: Citrate <=> Isocitrate (R01324, EC 4.2.1.3). Catalysed by aconitate hydratase A / 2-methylisocitrate dehydratase: acnA.
3. Isocitrate => 2-Oxoglutarate. Isocitrate + NADP+ <=> Oxalosuccinate + NADPH + H+ (R01899, EC 1.1.1.42). Catalysed by isocitrate dehydrogenase: AABB31_16995. Then: Oxalosuccinate <=> 2-Oxoglutarate + CO2 (R00268, EC 1.1.1.42). Catalysed by isocitrate dehydrogenase: AABB31_16995. Alternatively: Isocitrate + NADP+ <=> 2-Oxoglutarate + CO2 + NADPH + H+ (R00267, EC 1.1.1.42). Catalysed by isocitrate dehydrogenase: AABB31_16995.

[Ornithine biosynthesis, glutamate => ornithine (module M00028, complete in this genome)]
1. L-Glutamate => N-Acetyl-L-glutamate. Reaction R00259.
2. N-Acetyl-L-glutamate => N-Acetyl-L-glutamate 5-phosphate. ATP + N-Acetyl-L-glutamate <=> ADP + N-Acetyl-L-glutamate 5-phosphate (R02649, EC 2.7.2.8). Catalysed by acetylglutamate kinase: argB (AABB31_02440).
3. N-Acetyl-L-glutamate 5-phosphate => N-Acetyl-L-glutamate 5-semialdehyde. N-Acetyl-L-glutamate 5-semialdehyde + Orthophosphate + NADP+ <=> N-Acetyl-L-glutamate 5-phosphate + NADPH + H+ (R03443, EC 1.2.1.38). Catalysed by N-acetyl-gamma-glutamyl-phosphate reductase: argC (AABB31_16465).
4. N-Acetyl-L-glutamate 5-semialdehyde => N-Acetylornithine. N-Acetylornithine + 2-Oxoglutarate <=> N-Acetyl-L-glutamate 5-semialdehyde + L-Glutamate (R02283, EC 2.6.1.11). Catalysed by acetylornithine/N-succinyldiaminopimelate aminotransferase: AABB31_18870.
5. N-Acetylornithine => L-Ornithine. N-Acetylornithine + H2O <=> Acetate + L-Ornithine (R00669, EC 3.5.1.16). Catalysed by acetylornithine deacetylase: argE (AABB31_12400).

[Leucine biosynthesis, 2-oxoisovalerate => 2-oxoisocaproate (module M00432, complete in this genome)]
1. 3-Methyl-2-oxobutanoic acid + Acetyl-CoA => alpha-Isopropylmalate. Reaction R01213.
2. alpha-Isopropylmalate => (2R,3S)-3-Isopropylmalate. alpha-Isopropylmalate <=> 2-Isopropylmaleate + H2O (R03968, EC 4.2.1.33). Catalysed by 3-isopropylmalate/(R)-2-methylmalate dehydratase large subunit: leuC (AABB31_20250); 3-isopropylmalate/(R)-2-methylmalate dehydratase small subunit: leuD (AABB31_20240). Then: (2R,3S)-3-Isopropylmalate <=> 2-Isopropylmaleate + H2O (R04001, EC 4.2.1.33). Catalysed by 3-isopropylmalate/(R)-2-methylmalate dehydratase large subunit: leuC; 3-isopropylmalate/(R)-2-methylmalate dehydratase small subunit: leuD.
3. (2R,3S)-3-Isopropylmalate => 4-Methyl-2-oxopentanoate. Reaction R04426 then R01652.

[Further reactions]
(R)-2-Methylmalate => 2-Methylmaleate. (R)-2-Methylmalate <=> 2-Methylmaleate + H2O (R03896, EC 4.2.1.35). Catalysed by 3-isopropylmalate/(R)-2-methylmalate dehydratase large subunit: leuC; 3-isopropylmalate/(R)-2-methylmalate dehydratase small subunit: leuD.
2-Methylmaleate => D-erythro-3-Methylmalate. 2-Methylmaleate + H2O <=> D-erythro-3-Methylmalate (R03898, EC 4.2.1.35). Catalysed by 3-isopropylmalate/(R)-2-methylmalate dehydratase large subunit: leuC; 3-isopropylmalate/(R)-2-methylmalate dehydratase small subunit: leuD.
2-Oxoglutarate => Succinyl-CoA. 2-Oxoglutarate + CoA + NAD+ <=> Succinyl-CoA + CO2 + NADH + H+ (R08549, EC 1.2.1.105). Catalysed by 2-oxoglutarate dehydrogenase E1 component: AABB31_20810; dihydrolipoyl dehydrogenase: lpdA (AABB31_16620), lpdA (AABB31_20830); 2-oxoglutarate dehydrogenase E2 component (dihydrolipoamide succinyltransferase): odhB (AABB31_20815).
2-Oxoadipate => Glutaryl-CoA. 2-Oxoadipate + CoA + NAD+ <=> Glutaryl-CoA + CO2 + NADH + H+ (R01933, EC 1.2.1.-). Catalysed by dihydrolipoyl dehydrogenase: lpdA; 2-oxoglutarate dehydrogenase E2 component (dihydrolipoamide succinyltransferase): odhB.
Pyruvate => Acetyl-CoA. Pyruvate + CoA + NAD+ <=> Acetyl-CoA + CO2 + NADH + H+ (R00209, EC 1.2.1.104). Catalysed by pyruvate dehydrogenase E1 component subunit alpha: pdhA (AABB31_13475); dihydrolipoyl dehydrogenase: lpdA.
3-Methyl-2-oxobutanoic acid => 2-Methylpropanoyl-CoA. 3-Methyl-2-oxobutanoic acid + CoA + NAD+ <=> 2-Methylpropanoyl-CoA + CO2 + NADH + H+ (R01210, EC 1.2.1.25). Catalysed by dihydrolipoyl dehydrogenase: lpdA.
2-Oxobutanoate <=> (S)-2-Aminobutanoate. (S)-2-Aminobutanoate + 2-Oxoglutarate <=> 2-Oxobutanoate + L-Glutamate (R10991, EC 2.6.1.42). Catalysed by branched-chain amino acid aminotransferase: AABB31_20580.
(S)-3-Methyl-2-oxopentanoic acid => (S)-2-Methylbutanoyl-CoA. (S)-3-Methyl-2-oxopentanoic acid + CoA + NAD+ <=> (S)-2-Methylbutanoyl-CoA + CO2 + NADH + H+ (R03171, EC 1.2.1.25). Catalysed by dihydrolipoyl dehydrogenase: lpdA.
alpha-Isopropylmalate => (2R,3S)-3-Isopropylmalate. (2R,3S)-3-Isopropylmalate <=> alpha-Isopropylmalate (R10170, EC 4.2.1.33). Catalysed by 3-isopropylmalate/(R)-2-methylmalate dehydratase large subunit: leuC; 3-isopropylmalate/(R)-2-methylmalate dehydratase small subunit: leuD.
4-Methyl-2-oxopentanoate <=> L-Leucine. L-Leucine + 2-Oxoglutarate <=> 4-Methyl-2-oxopentanoate + L-Glutamate (R01090, EC 2.6.1.42). Catalysed by branched-chain amino acid aminotransferase: AABB31_20580.
4-Methyl-2-oxopentanoate => 3-Methylbutanoyl-CoA. 4-Methyl-2-oxopentanoate + CoA + NAD+ <=> 3-Methylbutanoyl-CoA + CO2 + NADH + H+ (R01651, EC 1.2.1.25). Catalysed by dihydrolipoyl dehydrogenase: lpdA.
2-(2'-Methylthio)ethylmalic acid <=> 3-(2'-Methylthio)ethylmalic acid (R08620, EC 4.2.1.170). Catalysed by 3-isopropylmalate/(R)-2-methylmalate dehydratase large subunit: leuC.
Links 2-Oxo-5-methylthiopentanoic acid and Homomethionine. 2-Oxo-5-methylthiopentanoic acid + L-Amino acid <=> Homomethionine + 2-Oxo acid (R08622, EC 2.6.1.-). Catalysed by branched-chain amino acid aminotransferase: AABB31_20580.
2-(3'-Methylthio)propylmalic acid <=> 3-(3'-Methylthio)propylmalic acid (R08624, EC 4.2.1.170). Catalysed by 3-isopropylmalate/(R)-2-methylmalate dehydratase large subunit: leuC.
Links 2-Oxo-6-methylthiohexanoic acid and Dihomomethionine. 2-Oxo-6-methylthiohexanoic acid + L-Amino acid <=> Dihomomethionine + 2-Oxo acid (R08626, EC 2.6.1.-). Catalysed by branched-chain amino acid aminotransferase: AABB31_20580.
2-(4'-Methylthio)butylmalic acid <=> 3-(4'-Methylthio)butylmalic acid (R08628, EC 4.2.1.170). Catalysed by 3-isopropylmalate/(R)-2-methylmalate dehydratase large subunit: leuC.
2-(5'-Methylthio)pentylmalic acid <=> 3-(5'-Methylthio)pentylmalic acid (R08634, EC 4.2.1.170). Catalysed by 3-isopropylmalate/(R)-2-methylmalate dehydratase large subunit: leuC.
2-(6'-Methylthio)hexylmalic acid <=> 3-(6'-Methylthio)hexylmalic acid (R08641, EC 4.2.1.170). Catalysed by 3-isopropylmalate/(R)-2-methylmalate dehydratase large subunit: leuC.
2-(7'-Methylthio)heptylmalic acid <=> 3-(7'-Methylthio)heptylmalic acid (R08645, EC 4.2.1.170). Catalysed by 3-isopropylmalate/(R)-2-methylmalate dehydratase large subunit: leuC.

[Modules complete in this genome]
Valine/isoleucine biosynthesis, pyruvate => valine / 2-oxobutanoate => isoleucine (M00019)
Ornithine biosynthesis, glutamate => ornithine (M00028)
Citrate cycle, first carbon oxidation, oxaloacetate => 2-oxoglutarate (M00010)
Citrate cycle, second carbon oxidation, 2-oxoglutarate => oxaloacetate (M00011)
Leucine biosynthesis, 2-oxoisovalerate => 2-oxoisocaproate (M00432)
